A KEGG organism pathway
Organism: Actinobacillus suis H91-0380 (Prokaryotes > Bacteria > other Gammaproteobacteria > Actinobacillus)
Projected from a reference pathway through KEGG orthologs, so not all of it need apply to this organism.

[Reaction sequence 1 (genes listed for only part of it)]
1) D-Glucose 1-phosphate => dTDP-glucose. dTTP + D-Glucose 1-phosphate <=> Diphosphate + dTDP-glucose (R02328, EC 2.7.7.24). Catalysed by glucose-1-phosphate thymidylyltransferase: ASU2_10600.
2) dTDP-glucose => dTDP-4-oxo-6-deoxy-D-glucose. dTDP-glucose <=> dTDP-4-oxo-6-deoxy-D-glucose + H2O (R06513, EC 4.2.1.46). Catalysed by dTDP-glucose 4,6-dehydratase: ASU2_10595.
3) dTDP-4-oxo-6-deoxy-D-glucose => dTDP-4-dehydro-beta-L-rhamnose. Reaction R06514. No gene is listed for this step.
4) dTDP-4-dehydro-beta-L-rhamnose => dTDP-L-rhamnose. Reaction R02777. No gene is listed for this step.

[Further reactions]
1D-myo-Inositol 3-phosphate => myo-Inositol. 1D-myo-Inositol 3-phosphate + H2O <=> myo-Inositol + Orthophosphate (R01187, EC 3.1.3.25). Catalysed by myo-inositol-1(or 4)-monophosphatase: ASU2_06085.

Name of this pathway: Streptomycin biosynthesis - Actinobacillus suis H91-0380
KEGG pathway asi00521
Class: Metabolism > Biosynthesis of other secondary metabolites
